437897.506 (emmamglass/ProbioticsAndWomensHealth): Glutathione metabolism
Organism: Megamonas funiformis
3 reactions and 3 genes.
The model file names no subsystems; reactions are grouped by the subsystem or pathway that their identifiers have in BiGG, VMH, KEGG or MetaCyc, so a group may be only a fragment of its pathway.
Gene identifiers with a prefix, such as tid:Thein_1728, appear to be sequence matches in KEGG and can belong to other species.

- R-S-Cysteinylglycine + H2O <=> R-S-Alanine + Glycine in the cytosol. Cytosol Aminopeptidase (EC 3.4.11.1, 3.4.11.2, 3.4.11.23), encoded by tid:Thein_1728 or mhg:MHY_02780.
- Cys-Gly + H2O <=> Glycine + L-Cysteine in the cytosol. L-cysteinylglycine dipeptidase (EC 3.4.11.1, 3.4.11.2, 3.4.11.23), encoded by tid:Thein_1728 or mhg:MHY_02780.
- Cadaverine + S-Adenosylmethioninamine <=> Aminopropylcadaverine + H+ + 5-Methylthioadenosine in the cytosol. S-adenosylmethioninamine:cadaverine 3-aminopropyltransferase (EC 2.5.1.16), encoded by mhg:MHY_16150.

Genes: tid:Thein_1728, mhg:MHY_02780, mhg:MHY_16150